A KEGG organism pathway
Organism: Serratia plymuthica S13 (Prokaryotes > Bacteria > Enterobacteria > Serratia)
Projected from a reference pathway through KEGG orthologs, so not all of it need apply to this organism.

## Reactions
- Propenoyl-CoA <=> 3-Hydroxypropionyl-CoA. 3-Hydroxypropionyl-CoA <=> Propenoyl-CoA + H2O (R03045, EC 4.2.1.17). Catalysed by enoyl-CoA hydratase: M621_15730; 3-hydroxyacyl-CoA dehydrogenase / enoyl-CoA hydratase / 3-hydroxybutyryl-CoA epimerase: fadJ (M621_17885); 3-hydroxyacyl-CoA dehydrogenase / enoyl-CoA hydratase / 3-hydroxybutyryl-CoA epimerase / enoyl-CoA isomerase: fadB (M621_01080).
- 3-Oxopropanoate => Acetyl-CoA. 3-Oxopropanoate + CoA + NAD+ <=> Acetyl-CoA + CO2 + NADH + H+ (R00705, EC 1.2.1.18, 1.2.1.27). Catalysed by malonate-semialdehyde dehydrogenase (acetylating) / methylmalonate-semialdehyde dehydrogenase: M621_02515, M621_24300.
- 3-Oxopropanoate => Acetyl-CoA. 3-Oxopropanoate + CoA + NADP+ <=> Acetyl-CoA + CO2 + NADPH + H+ (R00706, EC 1.2.1.18). Catalysed by malonate-semialdehyde dehydrogenase (acetylating) / methylmalonate-semialdehyde dehydrogenase: M621_02515, M621_24300.
- (S)-Methylmalonyl-CoA <=> (R)-Methylmalonyl-CoA. (R)-Methylmalonyl-CoA <=> (S)-Methylmalonyl-CoA (R02765, EC 5.1.99.1). Catalysed by methylmalonyl-CoA/ethylmalonyl-CoA epimerase: M621_13100.
- (Z)-But-2-ene-1,2,3-tricarboxylate <=> (2S,3R)-3-Hydroxybutane-1,2,3-tricarboxylate. (2S,3R)-3-Hydroxybutane-1,2,3-tricarboxylate <=> (Z)-But-2-ene-1,2,3-tricarboxylate + H2O (R04425, EC 4.2.1.99). Catalysed by aconitate hydratase 2 / 2-methylisocitrate dehydratase: M621_21245; aconitate hydratase A / 2-methylisocitrate dehydratase: M621_13660.
- (2S,3R)-3-Hydroxybutane-1,2,3-tricarboxylate <=> Succinate. (2S,3R)-3-Hydroxybutane-1,2,3-tricarboxylate <=> Pyruvate + Succinate (R00409, EC 4.1.3.30). Catalysed by isocitrate/methylisocitrate lyase: M621_23485.
- Propanoyl-CoA <=> Propionyladenylate. Propionyladenylate + CoA <=> AMP + Propanoyl-CoA (R00926, EC 6.2.1.1). Catalysed by acetyl-CoA synthetase: M621_01335.
- Propionyladenylate <=> Propanoate. ATP + Propanoate <=> Diphosphate + Propionyladenylate (R01354, EC 6.2.1.1). Catalysed by acetyl-CoA synthetase: M621_01335.
- Propanoyl phosphate <=> Propanoyl-CoA. Propanoyl-CoA + Orthophosphate <=> Propanoyl phosphate + CoA (R00921, EC 2.3.1.8). Catalysed by phosphate acetyltransferase: M621_17590.
- 2-Oxobutanoate <=> Propanoyl-CoA. 2-Oxobutanoate + CoA <=> Propanoyl-CoA + Formate (R06987, EC 2.3.1.54). Catalysed by formate C-acetyltransferase: M621_08690.
- Enzyme N6-(dihydrolipoyl)lysine => Enzyme N6-(lipoyl)lysine. Enzyme N6-(dihydrolipoyl)lysine + NAD+ <=> Enzyme N6-(lipoyl)lysine + NADH + H+ (R07618, EC 1.8.1.4). Catalysed by dihydrolipoyl dehydrogenase: M621_16795, M621_21255, M621_24875.
- Propanoate <=> Propanoyl phosphate. ATP + Propanoate <=> ADP + Propanoyl phosphate (R01353, EC 2.7.2.1). Catalysed by acetate kinase: M621_17585.
- Propenoyl-CoA => Propanoyl-CoA. Propanoyl-CoA + NADP+ <=> Propenoyl-CoA + NADPH + H+ (R00919, EC 1.3.1.-). Catalysed by acrylyl-CoA reductase (NADPH): M621_23005.
- 3-Oxopropanoate <=> beta-Alanine. L-Alanine + 3-Oxopropanoate <=> Pyruvate + beta-Alanine (R00907, EC 2.6.1.18). Catalysed by beta-alanine--pyruvate transaminase: M621_02520.
- beta-Alanine <=> 3-Oxopropanoate. beta-Alanine + 2-Oxoglutarate <=> 3-Oxopropanoate + L-Glutamate (R00908, EC 2.6.1.19). Catalysed by 4-aminobutyrate aminotransferase: M621_22475.
- Acetyl-CoA => Malonyl-CoA. ATP + Acetyl-CoA + HCO3- <=> ADP + Orthophosphate + Malonyl-CoA (R00742, EC 6.4.1.2). Catalysed by acetyl-CoA carboxylase, biotin carboxylase subunit: M621_23030; acetyl-CoA carboxylase carboxyl transferase subunit alpha: M621_20090; acetyl-CoA carboxylase carboxyl transferase subunit beta: M621_17665; acetyl-CoA carboxylase biotin carboxyl carrier protein: M621_23025.
- (S)-Methylmalonate semialdehyde => Propanoyl-CoA. (S)-Methylmalonate semialdehyde + CoA + NAD+ <=> Propanoyl-CoA + CO2 + NADH + H+ (R00935, EC 1.2.1.27). Catalysed by malonate-semialdehyde dehydrogenase (acetylating) / methylmalonate-semialdehyde dehydrogenase: M621_02515, M621_24300.
- Succinate <=> Succinyl-CoA. ATP + Succinate + CoA <=> ADP + Orthophosphate + Succinyl-CoA (R00405, EC 6.2.1.5). Catalysed by succinyl-CoA synthetase alpha subunit: M621_06390; succinyl-CoA synthetase beta subunit: sucC (M621_06385).
- Glycerone phosphate => Methylglyoxal. Glycerone phosphate <=> Methylglyoxal + Orthophosphate (R01016, EC 4.2.3.3). Catalysed by methylglyoxal synthase: mgsA (M621_09010).
- Methylglyoxal => Hydroxyacetone. Methylglyoxal + NADPH + H+ <=> Hydroxyacetone + NADP+ (R02528, EC 1.1.1.-). Catalysed by NADP-dependent alcohol dehydrogenase: M621_22165.
- Hydroxyacetone => Propane-1,2-diol. Propane-1,2-diol + NAD+ <=> Hydroxyacetone + NADH + H+ (R10717, EC 1.1.1.6). Catalysed by glycerol dehydrogenase: gldA (M621_22290).
- (S)-Lactaldehyde <=> Methylglyoxal. (S)-Lactaldehyde + NAD+ <=> Methylglyoxal + NADH + H+ (R10715, EC 1.1.1.6). Catalysed by glycerol dehydrogenase: gldA.

Name of this pathway: Propanoate metabolism - Serratia plymuthica S13
KEGG pathway sry00640
Class: Metabolism > Carbohydrate metabolism
